Nitrotoluene degradation in Sphaerochaeta globosa (strain ATCC BAA-1886 / DSM 22777 / Buddy)
Subsystem of Path2Models BMID000000141639, a genome-scale metabolic model of Sphaerochaeta globosa (strain ATCC BAA-1886 / DSM 22777 / Buddy). It holds 1 reaction and 2 genes.
The model assigns no subsystems; reactions are grouped by the KEGG pathway of their KEGG reaction, so a group may be only a fragment of its pathway. Arrows are two-way because the pipeline did not curate directions.

1. R08034 (MNXR17778_i), EC 1.12.7.2, 1.12.99.6, 1.2.7.1, 1.2.7.4, 1.2.99.2, 2.1.1.245
   2,4-Diamino-6-nitrotoluene <-> 2,4-Diamino-6-hydroxylaminotoluene  (intracellular)
   Genes: SpiBuddy_2598 or SpiBuddy_2599